Model Exported from COBRA Toolbox (hongzhonglu/yeast_GEM_multi_omics_analysis): Transport [c, n]
Organism: Saccharomyces cerevisiae S288C
49 reactions.

1. 1D-myo-inositol 1,3,4,5,6-pentakisphosphate diffusion
   myo-inositol 1,3,4,5,6-pentakisphosphate (s_1156) <=> myo-inositol 1,3,4,5,6-pentakisphosphate (s_1157)  (cytoplasm)

2. 2-oxoglutarate transport
   2-oxoglutarate (s_0180) <=> 2-oxoglutarate (s_0183)  (cytoplasm)

3. acetate transport
   acetate (s_0362) <=> acetate (s_0366)  (cytoplasm)

4. acetyl-CoA transport
   acetyl-CoA (s_0373) <=> acetyl-CoA (s_0377)  (cytoplasm)

5. ADP transport
   ADP (s_0394) <=> ADP (s_0398)  (cytoplasm)

6. AMP transport
   AMP (s_0425) <=> AMP (s_0423)  (cytoplasm)

7. ATP diffusion
   ATP (s_0434) <=> ATP (s_0438)  (cytoplasm)

8. bicarbonate transport
   bicarbonate (s_0445) <=> bicarbonate (s_0448)  (cytoplasm)

9. CDP transport
   CDP (s_0467) <=> CDP (s_0468)  (cytoplasm)

10. CO2 transport
   CO2 (s_0461) <=> CO2 (s_0456)  (cytoplasm)

11. coenzyme A transport
   CoA (s_0529) <=> CoA (s_0533)  (cytoplasm)

12. dADP transport
   dADP (s_0582) <=> dADP (s_0583)  (cytoplasm)

13. dCDP transport
   dCDP (s_0587) <=> dCDP (s_0588)  (cytoplasm)

14. deamino-NAD+ diffusion
   deamido-NAD(+) (s_0591) <=> deamido-NAD(+) (s_0593)  (cytoplasm)

15. dGDP transport
   dGDP (s_0613) <=> dGDP (s_0614)  (cytoplasm)

16. dUDP diffusion
   dUDP (s_0652) <=> dUDP (s_0653)  (cytoplasm)

17. dUMP transport
   dUMP (s_0654) <=> dUMP (s_0655)  (cytoplasm)

18. GDP transport
   GDP (s_0739) <=> GDP (s_0742)  (cytoplasm)

19. H+ diffusion
   H+ (s_0794) <=> H+ (s_0800)  (cytoplasm)

20. hydrogen peroxide transport
   hydrogen peroxide (s_0837) <=> hydrogen peroxide (s_0839)  (cytoplasm)

21. inositol hexakisphosphate transport
   myo-inositol hexakisphosphate (s_1158) <=> myo-inositol hexakisphosphate (s_1159)  (cytoplasm)

22. L-glutamate transport
   L-glutamate (s_0991) <=> L-glutamate (s_0994)  (cytoplasm)

23. L-glutamine transport
   L-glutamine (s_0999) <=> L-glutamine (s_1001)  (cytoplasm)

24. nicotinamide diffusion
   nicotinamide (s_1216) <=> nicotinamide (s_1217)  (cytoplasm)

25. NMN transport
   NMN (s_1224) <=> NMN (s_1227)  (cytoplasm)

26. UMP transport
   UMP (s_1545) <=> UMP (s_1548)  (cytoplasm)

27. water diffusion
   H2O (s_0803) <=> H2O (s_0808)  (cytoplasm)

28. 1-phosphatidyl-1D-myo-inositol 4,5-bisphosphate (1-16:0, 2-16:1) transport, nucleus-cytoplasm
   1-phosphatidyl-1D-myo-inositol 4,5-bisphosphate (1-16:0, 2-16:1) (s_3400) <=> 1-phosphatidyl-1D-myo-inositol 4,5-bisphosphate (1-16:0, 2-16:1) (s_3496)  (cytoplasm)

29. 1-phosphatidyl-1D-myo-inositol 4,5-bisphosphate (1-16:1, 2-16:1) transport, nucleus-cytoplasm
   1-phosphatidyl-1D-myo-inositol 4,5-bisphosphate (1-16:1, 2-16:1) (s_3401) <=> 1-phosphatidyl-1D-myo-inositol 4,5-bisphosphate (1-16:1, 2-16:1) (s_3499)  (cytoplasm)

30. 1-phosphatidyl-1D-myo-inositol 4,5-bisphosphate (1-18:0, 2-16:1) transport, nucleus-cytoplasm
   1-phosphatidyl-1D-myo-inositol 4,5-bisphosphate (1-18:0, 2-16:1) (s_3402) <=> 1-phosphatidyl-1D-myo-inositol 4,5-bisphosphate (1-18:0, 2-16:1) (s_3501)  (cytoplasm)

31. 1-phosphatidyl-1D-myo-inositol 4,5-bisphosphate (1-18:1, 2-16:1) transport, nucleus-cytoplasm
   1-phosphatidyl-1D-myo-inositol 4,5-bisphosphate (1-18:1, 2-16:1) (s_3403) <=> 1-phosphatidyl-1D-myo-inositol 4,5-bisphosphate (1-18:1, 2-16:1) (s_3503)  (cytoplasm)

32. 1-phosphatidyl-1D-myo-inositol 4,5-bisphosphate (1-16:0, 2-18:1) transport, nucleus-cytoplasm
   1-phosphatidyl-1D-myo-inositol 4,5-bisphosphate (1-16:0, 2-18:1) (s_3404) <=> 1-phosphatidyl-1D-myo-inositol 4,5-bisphosphate (1-16:0, 2-18:1) (s_3505)  (cytoplasm)

33. 1-phosphatidyl-1D-myo-inositol 4,5-bisphosphate (1-16:1, 2-18:1) transport, nucleus-cytoplasm
   1-phosphatidyl-1D-myo-inositol 4,5-bisphosphate (1-16:1, 2-18:1) (s_3405) <=> 1-phosphatidyl-1D-myo-inositol 4,5-bisphosphate (1-16:1, 2-18:1) (s_3507)  (cytoplasm)

34. 1-phosphatidyl-1D-myo-inositol 4,5-bisphosphate (1-18:0, 2-18:1) transport, nucleus-cytoplasm
   1-phosphatidyl-1D-myo-inositol 4,5-bisphosphate (1-18:0, 2-18:1) (s_3406) <=> 1-phosphatidyl-1D-myo-inositol 4,5-bisphosphate (1-18:0, 2-18:1) (s_3509)  (cytoplasm)

35. 1-phosphatidyl-1D-myo-inositol 4,5-bisphosphate (1-18:1, 2-18:1) transport, nucleus-cytoplasm
   1-phosphatidyl-1D-myo-inositol 4,5-bisphosphate (1-18:1, 2-18:1) (s_3407) <=> 1-phosphatidyl-1D-myo-inositol 4,5-bisphosphate (1-18:1, 2-18:1) (s_3511)  (cytoplasm)

36. diglyceride (1-16:0, 2-16:1) transport, nucleus-cytoplasm
   diglyceride (1-16:0, 2-16:1) (s_3513) <=> diglyceride (1-16:0, 2-16:1) (s_3497)  (cytoplasm)

37. diglyceride (1-16:1, 2-16:1) transport, nucleus-cytoplasm
   diglyceride (1-16:1, 2-16:1) (s_3514) <=> diglyceride (1-16:1, 2-16:1) (s_3500)  (cytoplasm)

38. diglyceride (1-18:0, 2-16:1) transport, nucleus-cytoplasm
   diglyceride (1-18:0, 2-16:1) (s_3515) <=> diglyceride (1-18:0, 2-16:1) (s_3502)  (cytoplasm)

39. diglyceride (1-18:1, 2-16:1) transport, nucleus-cytoplasm
   diglyceride (1-18:1, 2-16:1) (s_3516) <=> diglyceride (1-18:1, 2-16:1) (s_3504)  (cytoplasm)

40. diglyceride (1-16:0, 2-18:1) transport, nucleus-cytoplasm
   diglyceride (1-16:0, 2-18:1) (s_3517) <=> diglyceride (1-16:0, 2-18:1) (s_3506)  (cytoplasm)

41. diglyceride (1-16:1, 2-18:1) transport, nucleus-cytoplasm
   diglyceride (1-16:1, 2-18:1) (s_3518) <=> diglyceride (1-16:1, 2-18:1) (s_3508)  (cytoplasm)

42. diglyceride (1-18:0, 2-18:1) transport, nucleus-cytoplasm
   diglyceride (1-18:0, 2-18:1) (s_3519) <=> diglyceride (1-18:0, 2-18:1) (s_3510)  (cytoplasm)

43. diglyceride (1-18:1, 2-18:1) transport, nucleus-cytoplasm
   diglyceride (1-18:1, 2-18:1) (s_3520) <=> diglyceride (1-18:1, 2-18:1) (s_3512)  (cytoplasm)

44. ADP-ribose transport
   ADP-ribose (s_3761) <=> ADP-ribose (s_0402)  (cytoplasm)
   Note: added after Gapfilling (PR #185); unknown transporter

45. UDP transport
   UDP (s_1538) <=> UDP (s_1540)  (cytoplasm)
   Note: added after Gapfilling (PR #185); unknown transporter

46. TRX1 disulphide transport
   TRX1 disulphide (s_1620) <=> TRX1 disulphide (s_1622)  (cytoplasm)

47. (R)-acetoin transport
   (R)-acetoin (s_0020) + H+ (s_0794) <=> H+ (s_0800) + (R)-acetoin (s_3751)  (cytoplasm)
   Note: added after Gapfilling (PR #185); unknown transporter

48. S-adenosyl-L-methionine transport
   S-adenosyl-L-methionine (s_1416) <=> S-adenosyl-L-methionine (s_3818)  (cytoplasm)

49. polyphosphate transport, c-n
   H+ (s_0794) + polyphosphate (s_4018) <=> H+ (s_0800) + polyphosphate (s_4292)  (cytoplasm)
   Note: Volatile esters and polyphosphate curation (PR #337)